iCN718 strain model 470.3357: Extracellular exchange
Organism: Acinetobacter baumannii strain 470.3357
119 reactions.

Boundary reactions, extracellular space, both ways: CO2; Sodium; Nitrite; O2; H+; Maltose C12H22O11; D-Fructose; D-Glucose; D Gluconate C6H11O7; D-Mannitol; N-Acetyl-D-glucosamine; Sucrose C12H22O11; Trehalose; D-Glycerate 2-phosphate; 3-Phospho-D-glycerate; Acetate; 2-Oxoglutarate; Citrate; Formate; Fumarate; Succinate; Isocitrate; L-Malate; Glycolate C2H3O3; Nitrate; Phosphate; Sulfate; L-Alanine; L-Arginine; L-Asparagine; L-Aspartate; L-Cysteine; D-Alanine; D-Glutamate; L-Glutamine; L-Glutamate; Glycine; L-Histidine; L-Isoleucine; L-Leucine; L-Lysine; L-Methionine; L-Phenylalanine; L-Proline; L-Serine; L-Threonine; L-Tryptophan; L-Tyrosine; L-Valine; D-Serine; Ornithine; Putrescine; Spermidine; Urea CH4N2O; Choline C5H14NO; Adenosine; Cytidine; Deoxyadenosine; Deoxycytidine; Deoxyguanosine; Thymidine C10H14N2O5; Deoxyuridine; Guanosine; Uridine; Cytosine; Xanthine; Uracil; Taurine C2H7NO3S; Ethanolamine; Glycine betaine; Benzoate; Ammonium; Chloride; Magnesium; H2O; L-Arabinose; D-Glucarate; D-Galactose; D-Mannose; Galactitol; D-Sorbitol; Glycerol; L-Fucose; D-Gluconate; Glycerol 3-phosphate; D-Xylose; L-Lactate; D-Glucose 6-phosphate; D-Ribose; L-Rhamnose; Melibiose C12H22O11; D-Aspartate; D-Glucosamine; 1,3-Propanediol; 2-Oxobutanoate; L-tartrate; D-Glucose 1-phosphate; D-Fructose 6-phosphate; Beta Methylglucoside C7H14O6; Ribitol; Maltotriose C18H32O16; Myo-Inositol; Propionate (n-C3:0); D-Galactarate; Glyoxylate; Inosine; Gly glu L C7H11N2O5; Acetoacetate; N-Acetyl-D-mannosamine; D-Malate; 4 Hydroxyphenylacetic acid C8H8O3; 3 Hydroxyphenylacetic acid C8H8O3; Tyramine; D-Allose; L-Lyxose; Pyruvate; D-Galacturonate; Phenethylamine; Lactose C12H22O11.